Rab11 family-interacting protein 2 (gene RAB11FIP2, UniProt Q7L804, HMDBP08540, locus 10q26.11); also called NRip11, Rab11-FIP2 (part 11 of 11)

Organism: Homo sapiens

Associated metabolites:
PA(i-12:0/22:6(5Z,7Z,10Z,13Z,16Z,19Z)-OH(4)); PA(i-12:0/22:6(5Z,8E,10Z,13Z,15E,19Z)-2OH(7S, 17S)); PA(i-12:0/5-iso PGF2VI); PA(i-12:0/6 keto-PGF1alpha); PA(i-12:0/a-13:0); PA(i-12:0/a-15:0); PA(i-12:0/a-17:0); PA(i-12:0/a-21:0); PA(i-12:0/a-25:0); PA(i-12:0/i-12:0); PA(i-12:0/i-13:0); PA(i-12:0/i-14:0); PA(i-12:0/i-15:0); PA(i-12:0/i-16:0); PA(i-12:0/i-17:0); PA(i-12:0/i-18:0); PA(i-12:0/i-19:0); PA(i-12:0/i-20:0); PA(i-12:0/i-21:0); PA(i-12:0/i-22:0); PA(i-12:0/i-24:0); PA(i-12:0/LTE4); PA(i-12:0/PGD1); PA(i-12:0/PGD2); PA(i-12:0/PGE1); PA(i-12:0/PGE2); PA(i-12:0/PGF1alpha); PA(i-12:0/PGF2alpha); PA(i-12:0/PGJ2); PA(i-12:0/TXB2); PA(i-13:0/18:1(12Z)-2OH(9,10)); PA(i-13:0/18:1(12Z)-O(9S,10R)); PA(i-13:0/18:1(9Z)-O(12,13)); PA(i-13:0/18:2(10E,12Z)+=O(9)); PA(i-13:0/18:2(9Z,11E)+=O(13)); PA(i-13:0/18:2(9Z,11Z)); PA(i-13:0/18:3(10,12,15)-OH(9)); PA(i-13:0/18:3(9,11,15)-OH(13)); PA(i-13:0/20:3(5Z,11Z,14Z)-O(8,9)); PA(i-13:0/20:3(5Z,8Z,11Z)-O(14R,15S)); PA(i-13:0/20:3(5Z,8Z,14Z)-O(11S,12R)); PA(i-13:0/20:3(6,8,11)-OH(5)); PA(i-13:0/20:3(8Z,11Z,14Z)-2OH(5,6)); PA(i-13:0/20:3(8Z,11Z,14Z)-O(5,6)); PA(i-13:0/20:4(5E,8Z,12Z,14Z)-OH(11R)); PA(i-13:0/20:4(5Z,7E,11Z,14Z)-OH(9)); PA(i-13:0/20:4(5Z,8Z,10E,14Z)-OH(12S)); PA(i-13:0/20:4(5Z,8Z,11Z,13E)+=O(15)); PA(i-13:0/20:4(5Z,8Z,11Z,13E)-OH(15S)); PA(i-13:0/20:4(5Z,8Z,11Z,14Z)-OH(16R)); PA(i-13:0/20:4(5Z,8Z,11Z,14Z)-OH(17)); PA(i-13:0/20:4(5Z,8Z,11Z,14Z)-OH(18R)); PA(i-13:0/20:4(5Z,8Z,11Z,14Z)-OH(19S)); PA(i-13:0/20:4(5Z,8Z,11Z,14Z)-OH(20)); PA(i-13:0/20:4(6E,8Z,11Z,13E)-2OH(5S,15S)); PA(i-13:0/20:4(6E,8Z,11Z,14Z)+=O(5)); PA(i-13:0/20:4(6E,8Z,11Z,14Z)-OH(5S)); PA(i-13:0/20:4(6Z,8E,10E,14Z)-2OH(5S,12R)); PA(i-13:0/20:4(7E,9E,11Z,13E)-3OH(5S,6R,15S)); PA(i-13:0/20:4(8Z,11Z,14Z,17Z)-2OH(5S,6R)); PA(i-13:0/20:5(7Z,9Z,11E,13E,17Z)-3OH(5,6,15)); PA(i-13:0/22:5(4Z,7Z,10Z,13Z,19Z)-O(16,17)); PA(i-13:0/22:6(4Z,7Z,10Z,12E,16Z,19Z)-OH(14)); PA(i-13:0/22:6(4Z,7Z,10Z,13E,15E,19Z)-OH(17)); PA(i-13:0/22:6(4Z,7Z,11E,13Z,15E,19Z)-2OH(10S,17)); PA(i-13:0/22:6(4Z,8Z,10Z,13Z,16Z,19Z)-OH(7)); PA(i-13:0/22:6(5Z,7Z,10Z,13Z,16Z,19Z)-OH(4)); PA(i-13:0/22:6(5Z,8E,10Z,13Z,15E,19Z)-2OH(7S, 17S)); PA(i-13:0/5-iso PGF2VI); PA(i-13:0/6 keto-PGF1alpha); PA(i-13:0/a-13:0); PA(i-13:0/a-15:0); PA(i-13:0/a-17:0); PA(i-13:0/a-21:0); PA(i-13:0/a-25:0); PA(i-13:0/i-12:0); PA(i-13:0/i-13:0); PA(i-13:0/i-14:0); PA(i-13:0/i-15:0); PA(i-13:0/i-16:0); PA(i-13:0/i-17:0); PA(i-13:0/i-18:0); PA(i-13:0/i-19:0); PA(i-13:0/i-20:0); PA(i-13:0/i-21:0); PA(i-13:0/i-22:0); PA(i-13:0/i-24:0); PA(i-13:0/LTE4); PA(i-13:0/PGD1); PA(i-13:0/PGD2); PA(i-13:0/PGE1); PA(i-13:0/PGE2); PA(i-13:0/PGF1alpha); PA(i-13:0/PGF2alpha); PA(i-13:0/PGJ2); PA(i-13:0/TXB2); PA(i-14:0/18:1(12Z)-2OH(9,10)); PA(i-14:0/18:1(12Z)-O(9S,10R)); PA(i-14:0/18:1(9Z)-O(12,13)); PA(i-14:0/18:2(10E,12Z)+=O(9)); PA(i-14:0/18:2(9Z,11E)+=O(13)); PA(i-14:0/18:3(10,12,15)-OH(9)); PA(i-14:0/18:3(9,11,15)-OH(13)); PA(i-14:0/20:3(5Z,11Z,14Z)-O(8,9)); PA(i-14:0/20:3(5Z,8Z,11Z)-O(14R,15S)); PA(i-14:0/20:3(5Z,8Z,14Z)-O(11S,12R)); PA(i-14:0/20:3(6,8,11)-OH(5)); PA(i-14:0/20:3(8Z,11Z,14Z)-2OH(5,6)); PA(i-14:0/20:3(8Z,11Z,14Z)-O(5,6)); PA(i-14:0/20:4(5E,8Z,12Z,14Z)-OH(11R)); PA(i-14:0/20:4(5Z,7E,11Z,14Z)-OH(9)); PA(i-14:0/20:4(5Z,8Z,10E,14Z)-OH(12S)); PA(i-14:0/20:4(5Z,8Z,11Z,13E)+=O(15)); PA(i-14:0/20:4(5Z,8Z,11Z,13E)-OH(15S)); PA(i-14:0/20:4(5Z,8Z,11Z,14Z)-OH(16R)); PA(i-14:0/20:4(5Z,8Z,11Z,14Z)-OH(17)); PA(i-14:0/20:4(5Z,8Z,11Z,14Z)-OH(18R)); PA(i-14:0/20:4(5Z,8Z,11Z,14Z)-OH(19S)); PA(i-14:0/20:4(5Z,8Z,11Z,14Z)-OH(20)); PA(i-14:0/20:4(6E,8Z,11Z,13E)-2OH(5S,15S)); PA(i-14:0/20:4(6E,8Z,11Z,14Z)+=O(5)); PA(i-14:0/20:4(6E,8Z,11Z,14Z)-OH(5S)); PA(i-14:0/20:4(6Z,8E,10E,14Z)-2OH(5S,12R)); PA(i-14:0/20:4(7E,9E,11Z,13E)-3OH(5S,6R,15S)); PA(i-14:0/20:4(8Z,11Z,14Z,17Z)-2OH(5S,6R)); PA(i-14:0/20:5(5Z,8Z,10E,14Z,17Z)-OH(12)); PA(i-14:0/20:5(5Z,8Z,11Z,14Z,16E)-OH(18)); PA(i-14:0/20:5(5Z,8Z,11Z,14Z,16E)-OH(18R)); PA(i-14:0/20:5(6E,8Z,11Z,14Z,17Z)-OH(5)); PA(i-14:0/20:5(7Z,9Z,11E,13E,17Z)-3OH(5,6,15)); PA(i-14:0/22:5(4Z,7Z,10Z,13Z,19Z)-O(16,17)); PA(i-14:0/22:6(4Z,7Z,10Z,12E,16Z,19Z)-OH(14)); PA(i-14:0/22:6(4Z,7Z,10Z,13E,15E,19Z)-OH(17)); PA(i-14:0/22:6(4Z,7Z,11E,13Z,15E,19Z)-2OH(10S,17)); PA(i-14:0/22:6(4Z,8Z,10Z,13Z,16Z,19Z)-OH(7)); PA(i-14:0/22:6(5Z,7Z,10Z,13Z,16Z,19Z)-OH(4)); PA(i-14:0/22:6(5Z,8E,10Z,13Z,15E,19Z)-2OH(7S, 17S)); PA(i-14:0/5-iso PGF2VI); PA(i-14:0/6 keto-PGF1alpha); PA(i-14:0/a-13:0); PA(i-14:0/a-15:0); PA(i-14:0/a-17:0); PA(i-14:0/i-12:0); PA(i-14:0/i-13:0); PA(i-14:0/i-14:0); PA(i-14:0/i-15:0); PA(i-14:0/i-16:0); PA(i-14:0/i-17:0); PA(i-14:0/LTE4); PA(i-14:0/PGD1); PA(i-14:0/PGD2); PA(i-14:0/PGE1); PA(i-14:0/PGE2); PA(i-14:0/PGF1alpha); PA(i-14:0/PGF2alpha); PA(i-14:0/PGJ2); PA(i-14:0/TXB2); PA(i-15:0/18:1(12Z)-2OH(9,10)); PA(i-15:0/18:1(12Z)-O(9S,10R)); PA(i-15:0/18:1(9Z)-O(12,13)); PA(i-15:0/18:2(10E,12Z)+=O(9)); PA(i-15:0/18:2(9Z,11E)+=O(13)); PA(i-15:0/18:3(10,12,15)-OH(9)); PA(i-15:0/18:3(9,11,15)-OH(13)); PA(i-15:0/20:3(5Z,11Z,14Z)-O(8,9)); PA(i-15:0/20:3(5Z,8Z,11Z)-O(14R,15S)); PA(i-15:0/20:3(5Z,8Z,14Z)-O(11S,12R)); PA(i-15:0/20:3(6,8,11)-OH(5)); PA(i-15:0/20:3(8Z,11Z,14Z)-2OH(5,6)); PA(i-15:0/20:3(8Z,11Z,14Z)-O(5,6)); PA(i-15:0/20:4(5E,8Z,12Z,14Z)-OH(11R)); PA(i-15:0/20:4(5Z,7E,11Z,14Z)-OH(9)); PA(i-15:0/20:4(5Z,8Z,10E,14Z)-OH(12S)); PA(i-15:0/20:4(5Z,8Z,11Z,13E)+=O(15)); PA(i-15:0/20:4(5Z,8Z,11Z,13E)-OH(15S)); PA(i-15:0/20:4(5Z,8Z,11Z,14Z)-OH(16R)); PA(i-15:0/20:4(5Z,8Z,11Z,14Z)-OH(17)); PA(i-15:0/20:4(5Z,8Z,11Z,14Z)-OH(18R)); PA(i-15:0/20:4(5Z,8Z,11Z,14Z)-OH(19S)); PA(i-15:0/20:4(5Z,8Z,11Z,14Z)-OH(20)); PA(i-15:0/20:4(6E,8Z,11Z,13E)-2OH(5S,15S)); PA(i-15:0/20:4(6E,8Z,11Z,14Z)+=O(5)); PA(i-15:0/20:4(6E,8Z,11Z,14Z)-OH(5S)); PA(i-15:0/20:4(6Z,8E,10E,14Z)-2OH(5S,12R)); PA(i-15:0/20:4(7E,9E,11Z,13E)-3OH(5S,6R,15S)); PA(i-15:0/20:4(8Z,11Z,14Z,17Z)-2OH(5S,6R)); PA(i-15:0/20:5(5Z,8Z,10E,14Z,17Z)-OH(12)); PA(i-15:0/20:5(5Z,8Z,11Z,14Z,16E)-OH(18)); PA(i-15:0/20:5(5Z,8Z,11Z,14Z,16E)-OH(18R)); PA(i-15:0/20:5(6E,8Z,11Z,14Z,17Z)-OH(5)); PA(i-15:0/20:5(7Z,9Z,11E,13E,17Z)-3OH(5,6,15)); PA(i-15:0/22:5(4Z,7Z,10Z,13Z,19Z)-O(16,17)); PA(i-15:0/22:6(4Z,7Z,10Z,12E,16Z,19Z)-OH(14)); PA(i-15:0/22:6(4Z,7Z,10Z,13E,15E,19Z)-OH(17)); PA(i-15:0/22:6(4Z,7Z,11E,13Z,15E,19Z)-2OH(10S,17)); PA(i-15:0/22:6(4Z,8Z,10Z,13Z,16Z,19Z)-OH(7)); PA(i-15:0/22:6(5Z,7Z,10Z,13Z,16Z,19Z)-OH(4)); PA(i-15:0/22:6(5Z,8E,10Z,13Z,15E,19Z)-2OH(7S, 17S)); PA(i-15:0/5-iso PGF2VI); PA(i-15:0/6 keto-PGF1alpha); PA(i-15:0/LTE4); PA(i-15:0/PGD1); PA(i-15:0/PGD2); PA(i-15:0/PGE1); PA(i-15:0/PGE2); PA(i-15:0/PGF1alpha); PA(i-15:0/PGF2alpha); PA(i-15:0/PGJ2); PA(i-15:0/TXB2); PA(i-16:0/18:1(12Z)-2OH(9,10)); PA(i-16:0/18:1(12Z)-O(9S,10R)); PA(i-16:0/18:1(9Z)-O(12,13)); PA(i-16:0/18:2(10E,12Z)+=O(9)); PA(i-16:0/18:2(9Z,11E)+=O(13)); PA(i-16:0/18:3(10,12,15)-OH(9)); PA(i-16:0/18:3(9,11,15)-OH(13)); PA(i-16:0/20:3(5Z,11Z,14Z)-O(8,9)); PA(i-16:0/20:3(5Z,8Z,11Z)-O(14R,15S)); PA(i-16:0/20:3(5Z,8Z,14Z)-O(11S,12R)); PA(i-16:0/20:3(6,8,11)-OH(5)); PA(i-16:0/20:3(8Z,11Z,14Z)-2OH(5,6)); PA(i-16:0/20:3(8Z,11Z,14Z)-O(5,6)); PA(i-16:0/20:4(5E,8Z,12Z,14Z)-OH(11R)); PA(i-16:0/20:4(5Z,7E,11Z,14Z)-OH(9)); PA(i-16:0/20:4(5Z,8Z,10E,14Z)-OH(12S)); PA(i-16:0/20:4(5Z,8Z,11Z,13E)+=O(15)); PA(i-16:0/20:4(5Z,8Z,11Z,13E)-OH(15S)); PA(i-16:0/20:4(5Z,8Z,11Z,14Z)-OH(16R)); PA(i-16:0/20:4(5Z,8Z,11Z,14Z)-OH(17)); PA(i-16:0/20:4(5Z,8Z,11Z,14Z)-OH(18R)); PA(i-16:0/20:4(5Z,8Z,11Z,14Z)-OH(19S)); PA(i-16:0/20:4(5Z,8Z,11Z,14Z)-OH(20)); PA(i-16:0/20:4(6E,8Z,11Z,13E)-2OH(5S,15S)); PA(i-16:0/20:4(6E,8Z,11Z,14Z)+=O(5)); PA(i-16:0/20:4(6E,8Z,11Z,14Z)-OH(5S)); PA(i-16:0/20:4(6Z,8E,10E,14Z)-2OH(5S,12R)); PA(i-16:0/20:4(7E,9E,11Z,13E)-3OH(5S,6R,15S)); PA(i-16:0/20:4(8Z,11Z,14Z,17Z)-2OH(5S,6R)); PA(i-16:0/20:5(5Z,8Z,10E,14Z,17Z)-OH(12)); PA(i-16:0/20:5(5Z,8Z,11Z,14Z,16E)-OH(18)); PA(i-16:0/20:5(5Z,8Z,11Z,14Z,16E)-OH(18R)); PA(i-16:0/20:5(6E,8Z,11Z,14Z,17Z)-OH(5)); PA(i-16:0/20:5(7Z,9Z,11E,13E,17Z)-3OH(5,6,15)); PA(i-16:0/22:5(4Z,7Z,10Z,13Z,19Z)-O(16,17)); PA(i-16:0/22:6(4Z,7Z,10Z,12E,16Z,19Z)-OH(14)); PA(i-16:0/22:6(4Z,7Z,10Z,13E,15E,19Z)-OH(17)); PA(i-16:0/22:6(4Z,7Z,11E,13Z,15E,19Z)-2OH(10S,17)); PA(i-16:0/22:6(4Z,8Z,10Z,13Z,16Z,19Z)-OH(7)); PA(i-16:0/22:6(5Z,7Z,10Z,13Z,16Z,19Z)-OH(4)); PA(i-16:0/22:6(5Z,8E,10Z,13Z,15E,19Z)-2OH(7S, 17S)); PA(i-16:0/5-iso PGF2VI); PA(i-16:0/6 keto-PGF1alpha); PA(i-16:0/LTE4); PA(i-16:0/PGD1); PA(i-16:0/PGD2); PA(i-16:0/PGE1); PA(i-16:0/PGE2); PA(i-16:0/PGF1alpha); PA(i-16:0/PGF2alpha); PA(i-16:0/PGJ2); PA(i-16:0/TXB2); PA(i-17:0/18:1(12Z)-2OH(9,10)); PA(i-17:0/18:1(12Z)-O(9S,10R)); PA(i-17:0/18:1(9Z)-O(12,13)); PA(i-17:0/18:2(10E,12Z)+=O(9)); PA(i-17:0/18:2(9Z,11E)+=O(13)); PA(i-17:0/18:3(10,12,15)-OH(9)); PA(i-17:0/18:3(9,11,15)-OH(13)); PA(i-17:0/20:3(5Z,11Z,14Z)-O(8,9)); PA(i-17:0/20:3(5Z,8Z,11Z)-O(14R,15S)); PA(i-17:0/20:3(5Z,8Z,14Z)-O(11S,12R)); PA(i-17:0/20:3(6,8,11)-OH(5)); PA(i-17:0/20:3(8Z,11Z,14Z)-2OH(5,6)); PA(i-17:0/20:3(8Z,11Z,14Z)-O(5,6)); PA(i-17:0/20:4(5E,8Z,12Z,14Z)-OH(11R)); PA(i-17:0/20:4(5Z,7E,11Z,14Z)-OH(9)); PA(i-17:0/20:4(5Z,8Z,10E,14Z)-OH(12S)); PA(i-17:0/20:4(5Z,8Z,11Z,13E)+=O(15)); PA(i-17:0/20:4(5Z,8Z,11Z,13E)-OH(15S)); PA(i-17:0/20:4(5Z,8Z,11Z,14Z)-OH(16R)); PA(i-17:0/20:4(5Z,8Z,11Z,14Z)-OH(17)); PA(i-17:0/20:4(5Z,8Z,11Z,14Z)-OH(18R)); PA(i-17:0/20:4(5Z,8Z,11Z,14Z)-OH(19S)); PA(i-17:0/20:4(5Z,8Z,11Z,14Z)-OH(20)); PA(i-17:0/20:4(6E,8Z,11Z,13E)-2OH(5S,15S)); PA(i-17:0/20:4(6E,8Z,11Z,14Z)+=O(5)); PA(i-17:0/20:4(6E,8Z,11Z,14Z)-OH(5S)); PA(i-17:0/20:4(6Z,8E,10E,14Z)-2OH(5S,12R)); PA(i-17:0/20:4(7E,9E,11Z,13E)-3OH(5S,6R,15S)); PA(i-17:0/20:4(8Z,11Z,14Z,17Z)-2OH(5S,6R)); PA(i-17:0/20:5(5Z,8Z,10E,14Z,17Z)-OH(12)); PA(i-17:0/20:5(5Z,8Z,11Z,14Z,16E)-OH(18)); PA(i-17:0/20:5(5Z,8Z,11Z,14Z,16E)-OH(18R)); PA(i-17:0/20:5(6E,8Z,11Z,14Z,17Z)-OH(5)); PA(i-17:0/20:5(7Z,9Z,11E,13E,17Z)-3OH(5,6,15)); PA(i-17:0/22:5(4Z,7Z,10Z,13Z,19Z)-O(16,17)); PA(i-17:0/22:6(4Z,7Z,10Z,12E,16Z,19Z)-OH(14)); PA(i-17:0/22:6(4Z,7Z,10Z,13E,15E,19Z)-OH(17)); PA(i-17:0/22:6(4Z,7Z,11E,13Z,15E,19Z)-2OH(10S,17)); PA(i-17:0/22:6(5Z,7Z,10Z,13Z,16Z,19Z)-OH(4)); PA(i-17:0/22:6(5Z,8E,10Z,13Z,15E,19Z)-2OH(7S, 17S)); PA(i-17:0/5-iso PGF2VI); PA(i-17:0/6 keto-PGF1alpha); PA(i-17:0/LTE4); PA(i-17:0/PGD1); PA(i-17:0/PGD2); PA(i-17:0/PGE1); PA(i-17:0/PGE2); PA(i-17:0/PGF1alpha); PA(i-17:0/PGF2alpha); PA(i-17:0/PGJ2); PA(i-17:0/TXB2); PA(i-18:0/18:1(12Z)-2OH(9,10)); PA(i-18:0/18:1(12Z)-O(9S,10R)); PA(i-18:0/18:1(9Z)-O(12,13)); PA(i-18:0/18:2(10E,12Z)+=O(9)); PA(i-18:0/18:2(9Z,11E)+=O(13)); PA(i-18:0/18:3(10,12,15)-OH(9)); PA(i-18:0/18:3(9,11,15)-OH(13)); PA(i-18:0/20:3(5Z,11Z,14Z)-O(8,9)); PA(i-18:0/20:3(5Z,8Z,11Z)-O(14R,15S)); PA(i-18:0/20:3(5Z,8Z,14Z)-O(11S,12R)); PA(i-18:0/20:3(6,8,11)-OH(5)); PA(i-18:0/20:3(8Z,11Z,14Z)-2OH(5,6)); PA(i-18:0/20:3(8Z,11Z,14Z)-O(5,6)); PA(i-18:0/20:4(5E,8Z,12Z,14Z)-OH(11R)); PA(i-18:0/20:4(5Z,7E,11Z,14Z)-OH(9)); PA(i-18:0/20:4(5Z,8Z,10E,14Z)-OH(12S)); PA(i-18:0/20:4(5Z,8Z,11Z,13E)+=O(15)); PA(i-18:0/20:4(5Z,8Z,11Z,13E)-OH(15S)); PA(i-18:0/20:4(5Z,8Z,11Z,14Z)-OH(16R)); PA(i-18:0/20:4(5Z,8Z,11Z,14Z)-OH(17)); PA(i-18:0/20:4(5Z,8Z,11Z,14Z)-OH(18R)); PA(i-18:0/20:4(5Z,8Z,11Z,14Z)-OH(19S)); PA(i-18:0/20:4(5Z,8Z,11Z,14Z)-OH(20)); PA(i-18:0/20:4(6E,8Z,11Z,13E)-2OH(5S,15S)); PA(i-18:0/20:4(6E,8Z,11Z,14Z)+=O(5)); PA(i-18:0/20:4(6E,8Z,11Z,14Z)-OH(5S)); PA(i-18:0/20:4(6Z,8E,10E,14Z)-2OH(5S,12R)); PA(i-18:0/20:4(7E,9E,11Z,13E)-3OH(5S,6R,15S)); PA(i-18:0/20:4(8Z,11Z,14Z,17Z)-2OH(5S,6R)); PA(i-18:0/20:5(5Z,8Z,10E,14Z,17Z)-OH(12)); PA(i-18:0/20:5(5Z,8Z,11Z,14Z,16E)-OH(18)); PA(i-18:0/20:5(5Z,8Z,11Z,14Z,16E)-OH(18R)); PA(i-18:0/20:5(6E,8Z,11Z,14Z,17Z)-OH(5)); PA(i-18:0/20:5(7Z,9Z,11E,13E,17Z)-3OH(5,6,15)); PA(i-18:0/22:5(4Z,7Z,10Z,13Z,19Z)-O(16,17)); PA(i-18:0/22:6(4Z,7Z,10Z,12E,16Z,19Z)-OH(14)); PA(i-18:0/22:6(4Z,7Z,10Z,13E,15E,19Z)-OH(17)); PA(i-18:0/22:6(4Z,7Z,11E,13Z,15E,19Z)-2OH(10S,17)); PA(i-18:0/22:6(4Z,8Z,10Z,13Z,16Z,19Z)-OH(7)); PA(i-18:0/22:6(5Z,7Z,10Z,13Z,16Z,19Z)-OH(4)); PA(i-18:0/22:6(5Z,8E,10Z,13Z,15E,19Z)-2OH(7S, 17S)); PA(i-18:0/5-iso PGF2VI); PA(i-18:0/6 keto-PGF1alpha); PA(i-18:0/LTE4); PA(i-18:0/PGD1); PA(i-18:0/PGD2); PA(i-18:0/PGE1); PA(i-18:0/PGE2); PA(i-18:0/PGF1alpha); PA(i-18:0/PGF2alpha); PA(i-18:0/PGJ2); PA(i-18:0/TXB2); PA(i-19:0/18:1(12Z)-2OH(9,10)); PA(i-19:0/18:1(12Z)-O(9S,10R)); PA(i-19:0/18:1(9Z)-O(12,13)); PA(i-19:0/18:2(10E,12Z)+=O(9)); PA(i-19:0/18:2(9Z,11E)+=O(13)); PA(i-19:0/18:3(10,12,15)-OH(9)); PA(i-19:0/18:3(9,11,15)-OH(13)); PA(i-19:0/20:0); PA(i-19:0/20:3(5Z,11Z,14Z)-O(8,9)); PA(i-19:0/20:3(5Z,8Z,11Z)-O(14R,15S)); PA(i-19:0/20:3(5Z,8Z,14Z)-O(11S,12R)); PA(i-19:0/20:3(6,8,11)-OH(5)); PA(i-19:0/20:3(8Z,11Z,14Z)-2OH(5,6)); PA(i-19:0/20:3(8Z,11Z,14Z)-O(5,6)); PA(i-19:0/20:4(5E,8Z,12Z,14Z)-OH(11R)); PA(i-19:0/20:4(5Z,7E,11Z,14Z)-OH(9)); PA(i-19:0/20:4(5Z,8Z,10E,14Z)-OH(12S)); PA(i-19:0/20:4(5Z,8Z,11Z,13E)+=O(15)); PA(i-19:0/20:4(5Z,8Z,11Z,13E)-OH(15S)); PA(i-19:0/20:4(5Z,8Z,11Z,14Z)-OH(16R)); PA(i-19:0/20:4(5Z,8Z,11Z,14Z)-OH(17)); PA(i-19:0/20:4(5Z,8Z,11Z,14Z)-OH(18R)); PA(i-19:0/20:4(5Z,8Z,11Z,14Z)-OH(19S)); PA(i-19:0/20:4(5Z,8Z,11Z,14Z)-OH(20)); PA(i-19:0/20:4(6E,8Z,11Z,13E)-2OH(5S,15S)); PA(i-19:0/20:4(6E,8Z,11Z,14Z)+=O(5)); PA(i-19:0/20:4(6E,8Z,11Z,14Z)-OH(5S)); PA(i-19:0/20:4(6Z,8E,10E,14Z)-2OH(5S,12R)); PA(i-19:0/20:4(7E,9E,11Z,13E)-3OH(5S,6R,15S)); PA(i-19:0/20:4(8Z,11Z,14Z,17Z)-2OH(5S,6R)); PA(i-19:0/20:5(5Z,8Z,10E,14Z,17Z)-OH(12)); PA(i-19:0/20:5(5Z,8Z,11Z,14Z,16E)-OH(18)); PA(i-19:0/20:5(5Z,8Z,11Z,14Z,16E)-OH(18R)); PA(i-19:0/20:5(6E,8Z,11Z,14Z,17Z)-OH(5)); PA(i-19:0/20:5(7Z,9Z,11E,13E,17Z)-3OH(5,6,15)); PA(i-19:0/21:0); PA(i-19:0/22:0); PA(i-19:0/22:5(4Z,7Z,10Z,13Z,19Z)-O(16,17)); PA(i-19:0/22:6(4Z,7Z,10Z,12E,16Z,19Z)-OH(14)); PA(i-19:0/22:6(4Z,7Z,10Z,13E,15E,19Z)-OH(17)); PA(i-19:0/22:6(4Z,7Z,11E,13Z,15E,19Z)-2OH(10S,17)); PA(i-19:0/22:6(4Z,8Z,10Z,13Z,16Z,19Z)-OH(7)); PA(i-19:0/22:6(5Z,7Z,10Z,13Z,16Z,19Z)-OH(4)); PA(i-19:0/22:6(5Z,8E,10Z,13Z,15E,19Z)-2OH(7S, 17S)); PA(i-19:0/5-iso PGF2VI); PA(i-19:0/6 keto-PGF1alpha); PA(i-19:0/a-21:0); PA(i-19:0/a-25:0); PA(i-19:0/i-19:0); PA(i-19:0/i-20:0); PA(i-19:0/i-21:0); PA(i-19:0/i-22:0); PA(i-19:0/i-24:0); PA(i-19:0/LTE4); PA(i-19:0/PGD1); PA(i-19:0/PGD2); PA(i-19:0/PGE1); PA(i-19:0/PGE2); PA(i-19:0/PGF1alpha); PA(i-19:0/PGF2alpha); PA(i-19:0/PGJ2); PA(i-19:0/TXB2); PA(i-20:0/10:0); PA(i-20:0/12:0); PA(i-20:0/13:0); PA(i-20:0/14:0); PA(i-20:0/15:0); PA(i-20:0/16:0); PA(i-20:0/17:0); PA(i-20:0/18:0); PA(i-20:0/18:1(12Z)-2OH(9,10)); PA(i-20:0/18:1(12Z)-O(9S,10R)); PA(i-20:0/18:1(9Z)-O(12,13)); PA(i-20:0/18:2(10E,12Z)+=O(9)); PA(i-20:0/18:2(9Z,11E)+=O(13)); PA(i-20:0/18:3(10,12,15)-OH(9)); PA(i-20:0/18:3(9,11,15)-OH(13)); PA(i-20:0/19:0); PA(i-20:0/20:0); PA(i-20:0/20:3(5Z,11Z,14Z)-O(8,9)); PA(i-20:0/20:3(5Z,8Z,11Z)-O(14R,15S)); PA(i-20:0/20:3(5Z,8Z,14Z)-O(11S,12R)); PA(i-20:0/20:3(6,8,11)-OH(5)); PA(i-20:0/20:3(8Z,11Z,14Z)-2OH(5,6)); PA(i-20:0/20:3(8Z,11Z,14Z)-O(5,6)); PA(i-20:0/20:4(5E,8Z,12Z,14Z)-OH(11R)); PA(i-20:0/20:4(5Z,7E,11Z,14Z)-OH(9)); PA(i-20:0/20:4(5Z,8Z,10E,14Z)-OH(12S)); PA(i-20:0/20:4(5Z,8Z,11Z,13E)+=O(15)); PA(i-20:0/20:4(5Z,8Z,11Z,13E)-OH(15S)); PA(i-20:0/20:4(5Z,8Z,11Z,14Z)-OH(16R)); PA(i-20:0/20:4(5Z,8Z,11Z,14Z)-OH(17)); PA(i-20:0/20:4(5Z,8Z,11Z,14Z)-OH(18R)); PA(i-20:0/20:4(5Z,8Z,11Z,14Z)-OH(19S)); PA(i-20:0/20:4(5Z,8Z,11Z,14Z)-OH(20)); PA(i-20:0/20:4(6E,8Z,11Z,13E)-2OH(5S,15S)); PA(i-20:0/20:4(6E,8Z,11Z,14Z)+=O(5)); PA(i-20:0/20:4(6E,8Z,11Z,14Z)-OH(5S)); PA(i-20:0/20:4(6Z,8E,10E,14Z)-2OH(5S,12R)); PA(i-20:0/20:4(7E,9E,11Z,13E)-3OH(5S,6R,15S)); PA(i-20:0/20:4(8Z,11Z,14Z,17Z)-2OH(5S,6R)); PA(i-20:0/20:5(5Z,8Z,10E,14Z,17Z)-OH(12)); PA(i-20:0/20:5(5Z,8Z,11Z,14Z,16E)-OH(18)); PA(i-20:0/20:5(5Z,8Z,11Z,14Z,16E)-OH(18R)); PA(i-20:0/20:5(6E,8Z,11Z,14Z,17Z)-OH(5)); PA(i-20:0/20:5(7Z,9Z,11E,13E,17Z)-3OH(5,6,15)); PA(i-20:0/21:0); PA(i-20:0/22:0); PA(i-20:0/22:5(4Z,7Z,10Z,13Z,19Z)-O(16,17)); PA(i-20:0/22:6(4Z,7Z,10Z,12E,16Z,19Z)-OH(14)); PA(i-20:0/22:6(4Z,7Z,10Z,13E,15E,19Z)-OH(17)); PA(i-20:0/22:6(4Z,7Z,11E,13Z,15E,19Z)-2OH(10S,17)); PA(i-20:0/22:6(4Z,8Z,10Z,13Z,16Z,19Z)-OH(7)); PA(i-20:0/22:6(5Z,7Z,10Z,13Z,16Z,19Z)-OH(4)); PA(i-20:0/22:6(5Z,8E,10Z,13Z,15E,19Z)-2OH(7S, 17S)); PA(i-20:0/5-iso PGF2VI); PA(i-20:0/6 keto-PGF1alpha); PA(i-20:0/8:0); PA(i-20:0/a-13:0); PA(i-20:0/a-15:0); PA(i-20:0/a-17:0); PA(i-20:0/a-21:0); PA(i-20:0/a-25:0); PA(i-20:0/i-12:0); PA(i-20:0/i-13:0); PA(i-20:0/i-14:0); PA(i-20:0/i-15:0); PA(i-20:0/i-16:0); PA(i-20:0/i-17:0); PA(i-20:0/i-18:0); PA(i-20:0/i-19:0); PA(i-20:0/i-20:0); PA(i-20:0/i-21:0); PA(i-20:0/i-22:0); PA(i-20:0/i-24:0); PA(i-20:0/LTE4); PA(i-20:0/PGD1); PA(i-20:0/PGD2); PA(i-20:0/PGE1); PA(i-20:0/PGE2); PA(i-20:0/PGF1alpha); PA(i-20:0/PGF2alpha); PA(i-20:0/PGJ2); PA(i-20:0/TXB2); PA(i-21:0/10:0); PA(i-21:0/12:0); PA(i-21:0/13:0); PA(i-21:0/14:0); PA(i-21:0/15:0); PA(i-21:0/16:0); PA(i-21:0/17:0); PA(i-21:0/18:0); PA(i-21:0/18:1(12Z)-2OH(9,10)); PA(i-21:0/18:1(12Z)-O(9S,10R)); PA(i-21:0/18:1(9Z)-O(12,13)); PA(i-21:0/18:2(10E,12Z)+=O(9)); PA(i-21:0/18:2(9Z,11E)+=O(13)); PA(i-21:0/18:3(10,12,15)-OH(9)); PA(i-21:0/18:3(9,11,15)-OH(13)); PA(i-21:0/19:0); PA(i-21:0/20:0); PA(i-21:0/20:3(5Z,11Z,14Z)-O(8,9)); PA(i-21:0/20:3(5Z,8Z,11Z)-O(14R,15S)); PA(i-21:0/20:3(5Z,8Z,14Z)-O(11S,12R)); PA(i-21:0/20:3(6,8,11)-OH(5)); PA(i-21:0/20:3(8Z,11Z,14Z)-2OH(5,6)); PA(i-21:0/20:3(8Z,11Z,14Z)-O(5,6)); PA(i-21:0/20:4(5E,8Z,12Z,14Z)-OH(11R)); PA(i-21:0/20:4(5Z,7E,11Z,14Z)-OH(9)); PA(i-21:0/20:4(5Z,8Z,10E,14Z)-OH(12S)); PA(i-21:0/20:4(5Z,8Z,11Z,13E)+=O(15)); PA(i-21:0/20:4(5Z,8Z,11Z,13E)-OH(15S)); PA(i-21:0/20:4(5Z,8Z,11Z,14Z)-OH(16R)); PA(i-21:0/20:4(5Z,8Z,11Z,14Z)-OH(17)); PA(i-21:0/20:4(5Z,8Z,11Z,14Z)-OH(18R)); PA(i-21:0/20:4(5Z,8Z,11Z,14Z)-OH(19S)); PA(i-21:0/20:4(5Z,8Z,11Z,14Z)-OH(20)); PA(i-21:0/20:4(6E,8Z,11Z,13E)-2OH(5S,15S)); PA(i-21:0/20:4(6E,8Z,11Z,14Z)+=O(5)); PA(i-21:0/20:4(6E,8Z,11Z,14Z)-OH(5S)); PA(i-21:0/20:4(6Z,8E,10E,14Z)-2OH(5S,12R)); PA(i-21:0/20:4(7E,9E,11Z,13E)-3OH(5S,6R,15S)); PA(i-21:0/20:4(8Z,11Z,14Z,17Z)-2OH(5S,6R)); PA(i-21:0/20:5(5Z,8Z,10E,14Z,17Z)-OH(12)); PA(i-21:0/20:5(5Z,8Z,11Z,14Z,16E)-OH(18)); PA(i-21:0/20:5(5Z,8Z,11Z,14Z,16E)-OH(18R)); PA(i-21:0/20:5(6E,8Z,11Z,14Z,17Z)-OH(5)); PA(i-21:0/20:5(7Z,9Z,11E,13E,17Z)-3OH(5,6,15)); PA(i-21:0/21:0); PA(i-21:0/22:0); PA(i-21:0/22:5(4Z,7Z,10Z,13Z,19Z)-O(16,17)); PA(i-21:0/22:6(4Z,7Z,10Z,12E,16Z,19Z)-OH(14)); PA(i-21:0/22:6(4Z,7Z,10Z,13E,15E,19Z)-OH(17)); PA(i-21:0/22:6(4Z,7Z,11E,13Z,15E,19Z)-2OH(10S,17)); PA(i-21:0/22:6(4Z,8Z,10Z,13Z,16Z,19Z)-OH(7)); PA(i-21:0/22:6(5Z,7Z,10Z,13Z,16Z,19Z)-OH(4)); PA(i-21:0/22:6(5Z,8E,10Z,13Z,15E,19Z)-2OH(7S, 17S)); PA(i-21:0/5-iso PGF2VI); PA(i-21:0/6 keto-PGF1alpha)

Gene Ontology:
Component: organelle; membrane-bounded organelle; intracellular membrane-bounded organelle
Process: establishment of localization; transport; protein transport

References:
PMID 15489334, PMID 18669648, PMID 19413330, PMID 15164054, PMID 10231032, PMID 11495908, PMID 11944901, PMID 12470645, PMID 11994279, PMID 12364336, PMID 15173169, PMID 15304524, PMID 16905101